De Novo Triacylglycerol Biosynthesis TG(20:3(5Z,8Z,11Z)/16:1(9Z)/24:1(15Z)) (PW173675)

Organism: Rattus norvegicus
Category: Metabolic
Propagated by homology from PW023991

Summary
A triglyceride (TG, triacylglycerol, TAG, or triacylglyceride) is an ester derived from glycerol and three fatty acids. Triglycerides are the main constituents of body fat in humans and other animals, as well as vegetable fat. They are also present in the blood to enable the bidirectional transference of adipose fat and blood glucose from the liver, and are a major component of human skin oils. (Wikipedia) De novo biosynthesis of triglycerides is also known as the phosphatidic acid pathway, and it is mainly associated with the liver and adipose tissue. All membrane-localized enzymes are coloured dark green in the image. First, dihydroxyacetone phosphate (or glycerone phosphate) from glycolysis is used by the cytosolic enzyme glycerol-3-phosphate dehydrogenase [NAD(+)] to synthesize sn-glycerol 3-phosphate. Second, the mitochondrial outer membrane enzyme glycerol-3-phosphate acyltransferase esterifies an acyl-group to the sn-1 position of sn-glycerol 3-phosphate to form 1-acyl-sn-glycerol 3-phosphate (lysophosphatidic acid or LPA). The next three steps are localized to the endoplasmic reticulum membrane. The enzyme 1-acyl-sn-glycerol-3-phosphate acyltransferase converts LPA into phosphatidic acid (1,2-diacyl-sn-glycerol 3-phosphate) by esterifying an acyl-group to the sn-2 position of the glycerol backbone. Next, magnesium-dependent phosphatidate phosphatase catalyzes the conversion of phosphatidic acid into diacylglycerol. Last, the enzyme diacylglycerol O-acyltransferase synthesizes triacylglycerol from diacylglycerol and a fatty acyl-CoA.

Reactions among these elements
1. Dihydroxyacetone phosphate + NADH => Glycerol 3-phosphate + NAD; enzyme: Glycerol-3-phosphate dehydrogenase [NAD(+)], cytoplasmic
2. Meadoyl-CoA + Glycerol 3-phosphate => Coenzyme A + LysoPA(20:3(5Z,8Z,11Z)/0:0); enzyme: Glycerol-3-phosphate acyltransferase (Gpat2)
3. LysoPA(20:3(5Z,8Z,11Z)/0:0) + Palmitoleyl-CoA => Coenzyme A + PA(20:3(5Z,8Z,11Z)/16:1(9Z)); enzyme: 1-Acyl-sn-glycerol-3-phosphate acyltransferase
4. PA(20:3(5Z,8Z,11Z)/16:1(9Z)) + Water => DG(20:3(5Z,8Z,11Z)/16:1(9Z)/0:0) + Phosphate; enzyme: Phosphatidate phosphatase
5. DG(20:3(5Z,8Z,11Z)/16:1(9Z)/0:0) + Nervonoyl-CoA => TG(20:3(5Z,8Z,11Z)/16:1(9Z)/24:1(15Z)) + Coenzyme A; enzyme: Diacylglycerol O-acyltransferase

Proteins
Glycerol-3-phosphate dehydrogenase [NAD(+)], cytoplasmic (Gpd1, Q5I0F4)

Metabolites
Coenzyme A; DG(20:3(5Z,8Z,11Z)/16:1(9Z)/0:0); Dihydroxyacetone phosphate; Glycerol 3-phosphate; Hydrogen Ion; LysoPA(20:3(5Z,8Z,11Z)/0:0); Meadoyl-CoA; NAD; NADH; Nervonoyl-CoA; PA(20:3(5Z,8Z,11Z)/16:1(9Z)); Palmitoleyl-CoA; Phosphate; TG(20:3(5Z,8Z,11Z)/16:1(9Z)/24:1(15Z)); Water